SR_RA_Cellulose (itsamit/BovineGut): Nicotinate and nicotinamide metabolism
Organism: an organism or community that the file does not name
31 reactions and 28 genes.
The model file names no subsystems; reactions are grouped by the subsystem or pathway that their identifiers have in BiGG, VMH, KEGG or MetaCyc, so a group may be only a fragment of its pathway.

reaction | equation | compartment | EC | gene rule | PMID
ATP:NAD+ 2'-phosphotransferase | ATP + NAD ⇌ NADP + ADP + H+ | c0sr | 2.7.1.23 | fig|6666666.1104745.peg.518 | -
2,6-dihydroxypseudooxynicotinehydrolase | 2,6-Dihydroxypseudooxynicotine + H2O ⇌ 2,6-Dihydroxypyridine + 4-Methylaminobutyrate + H+ | c0sr | 3.7.1.-, 3.7.1.19 | fig|6666666.1104745.peg.1707 | -
L-aspartate:oxygen oxidoreductase | O2 + L-Aspartate → Iminoaspartate | c0sr | 1.4.3.16 | - | -
glycerone phosphate:iminosuccinate alkyltransferase (cyclizing) | 2 H2O + Phosphate + H+ + Quinolinate ⇌ Glycerone-phosphate + Iminoaspartate | c0sr | 2.5.1.72 | - | -
NAD+ phosphohydrolase | H2O + NAD → AMP + 2 H+ + Nicotinamide ribonucleotide | c0sr | 3.6.1.22, 3.6.1.9 | - | -
Nicotinamide ribonucleotide phosphohydrolase | H2O + Nicotinamide ribonucleotide ⇌ N-Ribosylnicotinamide + Phosphate | c0sr | 3.1.3.5 | fig|6666666.1104745.peg.1240 | -
N-Ribosylnicotinamide:orthophosphate ribosyltransferase | Phosphate + N-Ribosylnicotinamide → H+ + Nicotinamide + Ribose 1-phosphate | c0sr | 2.4.2.1 | fig|6666666.1104745.peg.1167 or fig|6666666.1104745.peg.2953 | -
Nicotinamide amidohydrolase | Nicotinamide + H2O → Niacin + NH3 | c0sr | 3.5.1.19, 3.5.1.4 | fig|6666666.1104745.peg.2492 or fig|6666666.1104745.peg.2776 or fig|6666666.1104745.peg.328 | -
Nicotinate D-ribonucleoside:orthophosphate ribosyltransferase | Phosphate + Nicotinate D-ribonucleoside ⇌ H+ + Niacin + Ribose 1-phosphate | c0sr | 2.4.2.1 | fig|6666666.1104745.peg.1167 | -
Nicotinate D ribonucleotide diphosphate phosphoribosyltransferase | PPi + Nicotinate ribonucleotide ⇌ PRPP + Niacin | c0sr | 2.4.2.11 | fig|6666666.1104745.peg.1015 or fig|6666666.1104745.peg.2775 | -
Nicotinate nucleotide pyrophosphate phosphoribosyltransferase carboxylating | Quinolinate + H+ + PRPP → CO2 + PPi + Nicotinate ribonucleotide | c0sr | 2.4.2.19 | fig|6666666.1104745.peg.2648 | -
Nicotinate D-ribonucleotide phosphohydrolase | Nicotinate ribonucleotide + H2O → Nicotinate D-ribonucleoside + Phosphate | c0sr | 3.1.3.5 | fig|6666666.1104745.peg.1240 | -
ATP:nicotinamide-nucleotide adenylyltransferase | ATP + Nicotinate ribonucleotide ⇌ PPi + Deamido-NAD | c0sr | 2.7.7.1, 2.7.7.18 | fig|6666666.1104745.peg.1216 or fig|6666666.1104745.peg.1216 | -
Deamido-NAD+:L-glutamine amido-ligase (AMP-forming) | Deamido-NAD + H2O + ATP + L-Glutamine → NAD + PPi + AMP + L-Glutamate + 2 H+ | c0sr | 6.3.5.1 | fig|6666666.1104745.peg.362 | -
deamido NAD plus ammonia ligase AMP forming | ATP + NH3 + Deamido-NAD → NAD + PPi + AMP + 2 H+ | c0sr | 6.3.1.5, 6.3.5.1 | fig|6666666.1104745.peg.2774 or fig|6666666.1104745.peg.362 | -
ATP:N-ribosylnicotinamide 5'-phosphotransferase | ATP + N-Ribosylnicotinamide ⇌ ADP + H+ + Nicotinamide ribonucleotide | c0sr | 2.7.1.22 | fig|6666666.1104745.peg.397 | -
ATP:nicotinamide-nucleotide adenylyltransferase | ATP + Nicotinamide ribonucleotide ⇌ NAD + PPi | c0sr | 2.7.7.1, 2.7.7.18 | fig|6666666.1104745.peg.1216 | -
N-Ribosylnicotinamide:orthophosphate ribosyltransferase | N-Ribosylnicotinamide + Phosphate ⇌ H+ + Nicotinamide + Ribose 1-phosphate | c0ra | 2.4.2.1 | fig|6666666.1104744.peg.3000 | -
nicotinamide D ribonucleotide diphosphate phospho alpha D ribosyltransferase | PPi + Nicotinamide ribonucleotide ⇌ Nicotinamide + PRPP | c0ra | 2.4.2.12 | fig|6666666.1104744.peg.2850 | -
Nicotinate nucleotide pyrophosphate phosphoribosyltransferase carboxylating | H+ + PRPP + Quinolinate → Nicotinate ribonucleotide + CO2 + PPi | c0ra | 2.4.2.19 | fig|6666666.1104744.peg.3375 | -
ATP:nicotinamide-nucleotide adenylyltransferase | ATP + Nicotinate ribonucleotide ⇌ Deamido-NAD + PPi | c0ra | 2.7.7.1, 2.7.7.18 | fig|6666666.1104744.peg.3345 or fig|6666666.1104744.peg.3345 | -
deamido NAD plus ammonia ligase AMP forming | ATP + NH3 + Deamido-NAD → NAD + PPi + AMP + 2 H+ | c0ra | 6.3.1.5, 6.3.5.1 | fig|6666666.1104744.peg.1781 | -
Nicotinate D ribonucleotide diphosphate phosphoribosyltransferase | PPi + Nicotinate ribonucleotide ⇌ PRPP + Niacin | c0ra | 2.4.2.11 | fig|6666666.1104744.peg.3126 | -
Nicotinate D-ribonucleoside:orthophosphate ribosyltransferase | Nicotinate D-ribonucleoside + Phosphate ⇌ H+ + Niacin + Ribose 1-phosphate | c0ra | 2.4.2.1 | fig|6666666.1104744.peg.3000 | -
Nicotinamide amidohydrolase | H2O + Nicotinamide → Niacin + NH3 | c0ra | 3.5.1.19, 3.5.1.4 | fig|6666666.1104744.peg.2848 | -
NADPH:NAD+ oxidoreductase (B-specific) | NAD + NADPH ⇌ NADH + NADP | c0ra | 1.6.1.1, 1.6.1.2, 1.6.1.3 | fig|6666666.1104744.peg.1094 or fig|6666666.1104744.peg.1393 | -
ATP:N-ribosylnicotinamide 5'-phosphotransferase | ATP + N-Ribosylnicotinamide ⇌ ADP + H+ + Nicotinamide ribonucleotide | c0ra | 2.7.1.22 | fig|6666666.1104744.peg.3266 | -
ATP:nicotinamide-nucleotide adenylyltransferase | ATP + Nicotinamide ribonucleotide ⇌ NAD + PPi | c0ra | 2.7.7.1, 2.7.7.18 | fig|6666666.1104744.peg.3345 | -
ATP:NAD+ 2'-phosphotransferase | ATP + NAD ⇌ NADP + ADP + H+ | c0ra | 2.7.1.23 | fig|6666666.1104744.peg.2123 | -
L aspartate oxygen oxidoreductase | O2 + L-Aspartate → H2O2 + H+ + Iminoaspartate | c0ra | 1.4.3.16 | fig|6666666.1104744.peg.3374 | -
glycerone phosphate iminosuccinate alkyltransferase cyclizing | Glycerone-phosphate + Iminoaspartate → Quinolinate + 2 H2O + Phosphate | c0ra | 2.5.1.72 | fig|6666666.1104744.peg.488 | -